One subsystem of NL_bin_2_pep (JianfengLiu1/Biohydrogen_GEMs_iMeta), a genome-scale metabolic model of an organism or community that the file does not name: 4 reactions and 4 genes.
The model file names no subsystems; reactions are grouped by the subsystem or pathway that their identifiers have in BiGG, VMH, KEGG or MetaCyc, so a group may be only a fragment of its pathway.

- H2O + O-Phospho-L-serine -> Phosphate + L-Serine in the cytosol. Phosphoserine phosphatase (L-serine) (EC 3.1.3.3), encoded by NL_bin_2_GM000889.
- L-Serine + 5,6,7,8-Tetrahydrofolate <-> Glycine + H2O + 5,10-Methylenetetrahydrofolate in the cytosol. Glycine hydroxymethyltransferase, reversible (EC 2.1.2.1), encoded by NL_bin_2_GM000856.
- L-Serine -> Ammonium + Pyruvate in the cytosol. L-serine deaminase (EC 4.3.1.15, 4.3.1.17, 4.3.1.19), encoded by NL_bin_2_GM000327.
- NAD+ + L-Threonine -> L-2-Amino-3-oxobutanoate + H+ + NADH in the cytosol. L-threonine dehydrogenase (EC 1.1.1.103), encoded by NL_bin_2_GM001179.

Subsystem: Glycine and Serine Metabolism